Methylglyoxal Metabolism in Prevotella nanceiensis DSM 19126 JCM 15639
Subsystem of EMBL GEMs Prevotella nanceiensis DSM 19126 JCM 15639, a genome-scale metabolic model of Prevotella nanceiensis DSM 19126 JCM 15639. It holds 4 reactions and 3 genes.
The model file names no subsystems; reactions are grouped by the subsystem or pathway that their identifiers have in BiGG, VMH, KEGG or MetaCyc, so a group may be only a fragment of its pathway.

reaction | equation | compartment | EC | gene rule | PMID
Hydroxyacylglutathione hydrolase | H2O + (R)-S-Lactoylglutathione => Reduced glutathione + H+ + D-Lactate | cytosol | 3.1.2.6 | A3GM_RS0101850 | -
Lacaldehyde reductase (R-propane-1,2-diol forming) | H+ + D-Lactaldehyde + NADH <=> (R)-Propane-1,2-diol + NAD+ | cytosol | 1.1.1.77 | - | -
Methylglyoxal synthase | Dihydroxyacetone phosphate => Methylglyoxal + Phosphate | cytosol | 4.2.3.3 | A3GM_RS0102595 (can also be spontaneous) | -
Aldose reductase (methylglyoxal) | H+ + Methylglyoxal + NADPH => Acetol + NADP+ | cytosol | 1.1.1.- | A3GM_RS0102505 | -

Genes: A3GM_RS0102505, A3GM_RS0101850, A3GM_RS0102595